Exchange and demand reactions in Homo sapiens
Subsystem of testcomputeFluxSplitsData (opencobra/cobratoolbox), a genome-scale metabolic model of Homo sapiens. It holds 1 reaction.

Boundary reactions, cytosol, both ways: Cholesterol.